Pyrimidine synthesis in Roseburia hominis A2 183
Subsystem of AGORA2 Roseburia hominis A2 183, a genome-scale metabolic model of Roseburia hominis A2 183, version 2.01. It holds 23 reactions and 21 genes.

1. Carbamoyl-Phosphate Synthase (Glutamine-Hydrolysing), EC 6.3.5.5
   2 ATP + L-glutamine + H2O + Bicarbonate => 2 ADP + Carbamoyl phosphate + L-glutamate + 2 H+ + phosphate  (cytosol)
   Genes: 585394.18.551_4.peg or 585394.18.552_1.peg

2. aspartate carbamoyltransferase, EC 2.1.3.2
   L-aspartate + Carbamoyl phosphate => N-Carbamoyl-L-aspartate + H+ + phosphate  (cytosol)
   Genes: 585394.18.2026_5.peg

3. Dihydroorotase, EC 3.5.2.3
   (S)-dihydroorotate + H2O <=> N-Carbamoyl-L-aspartate + H+  (cytosol)
   Genes: 585394.18.3209_6.peg or 585394.18.811_6.peg

4. CTP Synthase (Glutamine), EC 6.3.4.2
   ATP + L-glutamine + H2O + UTP => ADP + CTP + L-glutamate + 2 H+ + phosphate  (cytosol)
   Genes: 585394.18.494_19.peg

5. Fumarate dependent DHORD, EC 1.3.98.1
   (S)-dihydroorotate + Fumarate => Orotate + Succinate  (cytosol)
   Genes: 585394.18.812_8.peg or 585394.18.813_9.peg

6. Orotidine-5-phosphate pyrophosphate phosphoribosyltransferase, EC 2.4.2.10
   Orotate + 5-Phospho-alpha-D-ribose 1-diphosphate => Orotidine 5-phosphate + Diphosphate  (cytosol)
   Genes: 585394.18.844_13.peg

7. Orotidine-5-Phosphate Decarboxylase, EC 4.1.1.23
   H+ + Orotidine 5-phosphate => CO2 + UMP  (cytosol)
   Genes: 585394.18.2959_14.peg

8. (S)-Dihydroorotateoxygen oxidoreductase, EC 1.3.3.1
   (S)-dihydroorotate + O2 => Hydrogen peroxide + Orotate  (cytosol)
   Genes: g.26995.CDS.751 and g.26995.CDS.338

9. Uridine Kinase (ATP:Uridine), EC 2.7.1.213, 2.7.1.48
   ATP + Uridine => ADP + H+ + UMP  (cytosol)
   Genes: g.26995.CDS.329 or g.26995.CDS.1369

10. cytidine kinase (dCTP:Cytidine), EC 2.7.1.48
   Cytidine + dCTP => CMP + dCDP + H+  (cytosol)
   Genes: g.26995.CDS.1369

11. cytidine kinase (dUTP:Cytidine), EC 2.7.1.48
   Cytidine + dUTP => CMP + dUDP + H+  (cytosol)
   Genes: g.26995.CDS.1369

12. cytidine kinase (dATP:Cytidine), EC 2.7.1.48
   Cytidine + dATP => CMP + dADP + H+  (cytosol)
   Genes: g.26995.CDS.1369

13. cytidine kinase (dGTP:Cytidine), EC 2.7.1.48
   Cytidine + dGTP => CMP + dGDP + H+  (cytosol)
   Genes: g.26995.CDS.1369

14. cytidine kinase (dTTP:Cytidine), EC 2.7.1.48
   Cytidine + dTTP => CMP + dTDP + H+  (cytosol)
   Genes: g.26995.CDS.1369

15. uridine kinase (GTP:Uridine), EC 2.7.1.48
   GTP + Uridine => GDP + H+ + UMP  (cytosol)
   Genes: g.26995.CDS.329 or g.26995.CDS.1369

16. uridine kinase (ITP:Uridine), EC 2.7.1.48
   ITP(3-) + Uridine => H+ + IDP(3-) + UMP  (cytosol)
   Genes: g.26995.CDS.329 or g.26995.CDS.1369

17. uridine kinase (UTP:Uridine), EC 2.7.1.48
   Uridine + UTP => H+ + UDP + UMP  (cytosol)
   Genes: g.26995.CDS.1369

18. uridine kinase (dCTP:Uridine), EC 2.7.1.48
   dCTP + Uridine => dCDP + H+ + UMP  (cytosol)
   Genes: g.26995.CDS.1369

19. uridine kinase (dUTP:Uridine), EC 2.7.1.48
   dUTP + Uridine => dUDP + H+ + UMP  (cytosol)
   Genes: g.26995.CDS.1369

20. uridine kinase (dATP:Uridine), EC 2.7.1.48
   dATP + Uridine => dADP + H+ + UMP  (cytosol)
   Genes: g.26995.CDS.1369

21. uridine kinase (dGTP:Uridine), EC 2.7.1.48
   dGTP + Uridine => dGDP + H+ + UMP  (cytosol)
   Genes: g.26995.CDS.1369

22. uridine kinase (dTTP:Uridine), EC 2.7.1.48
   dTTP + Uridine => dTDP + H+ + UMP  (cytosol)
   Genes: g.26995.CDS.1369

23. yUMP synthetase, EC 4.2.1.70
   alpha-D-Ribose 5-phosphate + uracil <=> H2O + Pseudouridine 5-phosphate  (cytosol)
   Genes: ((g.26995.CDS.985 or g.26995.CDS.700) and g.26995.CDS.1547) or unknown genes and g.26995.CDS.1669 and (g.26995.CDS.1265 or g.26995.CDS.1699) and unknown gene and g.26995.CDS.1995)

Genes: 585394.18.2026_5.peg, 585394.18.551_4.peg, 585394.18.552_1.peg, 585394.18.494_19.peg, 585394.18.812_8.peg, 585394.18.813_9.peg, g.26995.CDS.751, g.26995.CDS.338, 585394.18.3209_6.peg, 585394.18.811_6.peg, 585394.18.2959_14.peg, 585394.18.844_13.peg, g.26995.CDS.329, g.26995.CDS.1369, g.26995.CDS.985, g.26995.CDS.700, g.26995.CDS.1547, g.26995.CDS.1669, g.26995.CDS.1265, g.26995.CDS.1699, g.26995.CDS.1995